AGORA2 Bacillus cereus ISP2954: Vitamin A metabolism
Organism: Bacillus cereus ISP2954
4 reactions and 10 genes.

1. Retinol Dehydrogenase (All-Trans) (RDH1), EC 1.1.1.1, 1.1.1.105
   NAD+ + All-trans-Retinol <=> H+ + NADH + All-trans-Retinal  (cytosol)
   Genes: WP_001158668.1 or IGU_RS09585 or IGU_RS13325 or WP_000644549.1 or WP_000645260.1 or IGU_RS23845 or WP_000901744.1

2. Retinol Isomerase (11-Cis) (RETI1), EC 5.2.1.7
   All-trans-Retinol <=> 11-cis-retinol  (cytosol)
   Genes: WP_001231038.1

3. Long-Chain-Alcohol O-Fatty-Acyltransferase (HMR_6671), EC 2.3.1.75, 2.3.1.76, 2.3.1.135
   Palmitoyl-CoA (n-C16:0CoA) + 11-cis-retinol <=> 11-Cis-Retinyl-Palmitate + CoA  (cytosol)
   Genes: IGU_RS30255 or WP_000067225.1

4. Acyl-CoA:retinol O-acyltransferase (RTNLAT)
   Acyl coenzyme A + All-trans-Retinol <=> Retinyl Ester + CoA + H+  (cytosol)
   Genes: WP_000067225.1 or IGU_RS30255